Anaplerotic Reactions in Escherichia coli str. K-12 substr. MG1655
Subsystem of iAF1260_with_groups (cnapy-org/metabolic-pathway-maps), a genome-scale metabolic model of Escherichia coli str. K-12 substr. MG1655. It holds 8 reactions and 10 genes.

1. Inorganic triphosphatase, EC 3.6.1.25
   H2O + Inorganic triphosphate => Diphosphate + H+ + Phosphate  (cytosol)
   Genes: ppx [b2502] or umpG [b2744]

2. Inorganic diphosphatase, EC 3.6.1.1
   H2O + Diphosphate => H+ + 2 Phosphate  (cytosol)
   Genes: ppa [b4226] or umpG [b2744] or ppx [b2502]

3. Isocitrate lyase, EC 4.1.3.1
   Isocitrate => Succinate + Glyoxylate  (cytosol)
   Genes: aceA [b4015]

4. Malate synthase, EC 2.3.3.9
   Acetyl-CoA + H2O + Glyoxylate => L-Malate + CoA + H+  (cytosol)
   Genes: aceB [b4014] or glcB [b2976]

5. Malic enzyme (NAD), EC 1.1.1.38, 1.1.1.39
   L-Malate + NAD+ => Pyruvate + NADH + CO2  (cytosol)
   Genes: maeA [b1479]

6. Malic enzyme (NADP), EC 1.1.1.40
   L-Malate + NADP+ => Pyruvate + NADPH + CO2  (cytosol)
   Genes: maeB [b2463]

7. Phosphoenolpyruvate carboxykinase, EC 4.1.1.49
   ATP + Oxaloacetate => ADP + Phosphoenolpyruvate + CO2  (cytosol)
   Genes: pck [b3403]

8. Phosphoenolpyruvate carboxylase, EC 4.1.1.31
   CO2 + H2O + Phosphoenolpyruvate => Phosphate + H+ + Oxaloacetate  (cytosol)
   Genes: ppc [b3956]